Starch and sucrose metabolism in an organism or community that the file does not name
Subsystem of gapfilled_cpd15432_c0 (C-CoMP-STC/GEM-mit1002), a genome-scale metabolic model of an organism or community that the file does not name. It holds 9 reactions and 7 genes.
The model file names no subsystems; reactions are grouped by the subsystem or pathway that their identifiers have in BiGG, VMH, KEGG or MetaCyc, so a group may be only a fragment of its pathway.

1. maltose glucohydrolase, EC 3.2.1.20
   H2O + Maltose → 2 D-Glucose  (cytosol)
   Genes: 2796

2. Amylomaltase (maltotetraose), EC 2.4.1.25, 2.4.1.8, 3.2.1.20
   Maltose + Maltotetraose ⇌ D-Glucose + Maltopentaose  (cytosol)
   Genes: 2317

3. Maltose:phosphate 1-beta-D-glucosyltransferase, EC 2.4.1.8
   Phosphate + Maltose ⇌ D-Glucose + beta-D-Glucose 1-phosphate  (cytosol)
   Genes: 1473

4. Amylomaltase (maltopentaose), EC 2.4.1.25, 2.4.1.8, 3.2.1.20
   Maltose + Maltopentaose ⇌ D-Glucose + Maltohexaose  (cytosol)
   Genes: 2317

5. Amylomaltase (maltotriose), EC 2.4.1.25, 2.4.1.8, 3.2.1.20
   Maltose + Amylotriose ⇌ D-Glucose + Maltotetraose  (cytosol)
   Genes: 2317

6. alpha,alpha-Trehalose glucohydrolase, EC 3.2.1.28
   H2O + TRHL ⇌ 2 D-Glucose  (cytosol)
   Genes: 340

7. beta-D-Glucose 1-phosphate 1,6-phosphomutase, EC 5.4.2.6
   beta-D-Glucose 1-phosphate ⇌ beta-D-Glucose 6-phosphate  (cytosol)

8. sucrose:phosphate alpha-D-glucosyltransferase, EC 2.4.1.7
   Phosphate + Sucrose ⇌ D-Fructose + Glucose-1-phosphate  (cytosol)
   Genes: 2422

9. ATP:alpha-D-glucose-1-phosphate adenylyltransferase, EC 2.7.7.27
   ATP + Glucose-1-phosphate → PPi + ADPglucose  (cytosol)
   Genes: 1597 or 968

Genes: 2796, 2317, 1597, 968, 1473, 340, 2422